A KEGG organism pathway
Organism: Yersinia pseudotuberculosis PB1/+ (serotype 1B) (Prokaryotes > Bacteria > Enterobacteria > Yersinia) (part 6 of 9)
Projected from a reference pathway through KEGG orthologs, so not all of it need apply to this organism.

Further reactions:
  Glyoxylate <=> Glycine. L-Alanine + Glyoxylate <=> Pyruvate + Glycine (R00369, EC 2.6.1.-). Catalysed by 2-aminoadipate transaminase: YPTS_1983.
  Hydroxypyruvate <=> D-Glycerate. D-Glycerate + NADP+ <=> Hydroxypyruvate + NADPH + H+ (R01392, EC 1.1.1.79, 1.1.1.81). Catalysed by glyoxylate/hydroxypyruvate/2-ketogluconate reductase: YPTS_4127.
  Uridine <=> alpha-D-Ribose 1-phosphate. Uridine + Orthophosphate <=> Uracil + alpha-D-Ribose 1-phosphate (R01876, EC 2.4.2.2, 2.4.2.3). Catalysed by uridine phosphorylase: YPTS_0266; purine/pyrimidine-nucleoside phosphorylase: YPTS_0953.
  D-Xylulose <=> D-Xylulose 5-phosphate. ATP + D-Xylulose <=> ADP + D-Xylulose 5-phosphate (R01639, EC 2.7.1.17). Catalysed by xylulokinase: YPTS_1416, YPTS_4109.
  Cob(II)yrinate a,c diamide <=> Adenosyl cobyrinate a,c diamide. 2 ATP + 2 Cob(II)yrinate a,c diamide + [Reduced NADPH---hemoprotein reductase] <=> 2 Triphosphate + 2 Adenosyl cobyrinate a,c diamide + [Oxidized NADPH---hemoprotein reductase] (R12184, EC 2.5.1.17). Catalysed by cob(I)alamin adenosyltransferase: YPTS_2205.
  5-Carboxy-2-pentenoyl-CoA <=> (3S)-3-Hydroxyadipyl-CoA. 5-Carboxy-2-pentenoyl-CoA + H2O <=> (3S)-3-Hydroxyadipyl-CoA (R06942, EC 4.2.1.17). Catalysed by 3-hydroxyacyl-CoA dehydrogenase / enoyl-CoA hydratase / 3-hydroxybutyryl-CoA epimerase: YPTS_2733; 3-hydroxyacyl-CoA dehydrogenase / enoyl-CoA hydratase / 3-hydroxybutyryl-CoA epimerase / enoyl-CoA isomerase: YPTS_0283.
  (3S)-3-Hydroxyadipyl-CoA <=> 3-Oxoadipyl-CoA. (3S)-3-Hydroxyadipyl-CoA + NAD+ <=> 3-Oxoadipyl-CoA + NADH + H+ (R06941, EC 1.1.1.35). Catalysed by 3-hydroxyacyl-CoA dehydrogenase / enoyl-CoA hydratase / 3-hydroxybutyryl-CoA epimerase: YPTS_2733; 3-hydroxyacyl-CoA dehydrogenase / enoyl-CoA hydratase / 3-hydroxybutyryl-CoA epimerase / enoyl-CoA isomerase: YPTS_0283.
  3-Oxoadipyl-CoA <=> Succinyl-CoA. Succinyl-CoA + Acetyl-CoA <=> CoA + 3-Oxoadipyl-CoA (R00829, EC 2.3.1.16). Catalysed by acetyl-CoA acyltransferase: YPTS_0282, YPTS_2734.
  3,4-Dihydroxy-L-phenylalanine <=> 4,5-seco-Dopa. 3,4-Dihydroxy-L-phenylalanine + Oxygen <=> 4,5-seco-Dopa (R08836, EC 1.13.11.-). Catalysed by 4,5-DOPA dioxygenase extradiol: YPTS_3545.
  Coproporphyrin III <=> Fe-coproporphyrin III. Fe-coproporphyrin III + 2 H+ <=> Coproporphyrin III + Fe2+ (R11329, EC 4.99.1.9). Catalysed by protoporphyrin/coproporphyrin ferrochelatase: YPTS_1040.
  L-Leucine <=> 4-Methyl-2-oxopentanoate. L-Leucine + 2-Oxoglutarate <=> 4-Methyl-2-oxopentanoate + L-Glutamate (R01090, EC 2.6.1.42). Catalysed by branched-chain amino acid aminotransferase: YPTS_0145.
  Oxaloacetate <=> L-Aspartate. L-Aspartate + 2-Oxoglutarate <=> Oxaloacetate + L-Glutamate (R00355, EC 2.6.1.1). Catalysed by aspartate aminotransferase: YPTS_1536.
  Pyruvate <=> L-Alanine. L-Alanine + 2-Oxoglutarate <=> Pyruvate + L-Glutamate (R00258, EC 2.6.1.2). Catalysed by alanine-synthesizing transaminase: YPTS_2684.
  N-Acetyl-L-citrulline <=> L-Citrulline. N-Acetyl-L-citrulline + H2O <=> Acetate + L-Citrulline (R09107, EC 3.5.1.16). Catalysed by acetylornithine deacetylase: YPTS_0114.
  Anthraniloyl-CoA <=> 2-Methylquinolin-4-ol. Anthraniloyl-CoA + 2 Malonyl-CoA <=> 2-Methylquinolin-4-ol + 3 CO2 + 3 CoA (R12049, EC 2.3.1.-). Catalysed by acyl carrier protein: YPTS_2558.
  Indoleglycerol phosphate <=> Indole. Indoleglycerol phosphate <=> Indole + D-Glyceraldehyde 3-phosphate (R02340, EC 4.2.1.20). Catalysed by tryptophan synthase alpha chain: YPTS_2196; tryptophan synthase beta chain: YPTS_2197.
  Acetate <=> Acetyl-CoA. ATP + Acetate + CoA <=> AMP + Diphosphate + Acetyl-CoA (R00235, EC 6.2.1.1). Catalysed by acetyl-CoA synthetase: YPTS_0332.
  CO2 <=> Formate. CO2 + Hydrogen <=> Formate (R12754, EC 1.17.98.5). Catalysed by formate dehydrogenase (hydrogenase) / hydrogen-dependent carbon dioxide reductase: YPTS_0424.
  5,10-Methylenetetrahydrofolate <=> 5-Methyltetrahydrofolate. 5-Methyltetrahydrofolate + NAD+ <=> 5,10-Methylenetetrahydrofolate + NADH + H+ (R07168, EC 1.5.1.54). Catalysed by methylenetetrahydrofolate reductase (NADH): YPTS_0110, YPTS_0369.
  Thiamin monophosphate <=> Thiamine. Thiamin monophosphate + H2O <=> Thiamine + Orthophosphate (R02135, EC 3.1.3.1, 3.1.3.100). Catalysed by alkaline phosphatase: YPTS_2298; ribosome biogenesis GTPase / thiamine phosphate phosphatase: YPTS_0443.
  L-Tryptophan <=> Tryptamine. L-Tryptophan <=> Tryptamine + CO2 (R00685, EC 4.1.1.105, 4.1.1.28). Catalysed by aromatic-L-amino-acid/L-tryptophan decarboxylase: YPTS_1322.
  (S)-Allantoin <=> Allantoate. (S)-Allantoin + H2O <=> Allantoate (R02425, EC 3.5.2.5). Catalysed by allantoinase: YPTS_3080.
  L-Threonine <=> 2-Oxobutanoate. L-Threonine <=> 2-Oxobutanoate + Ammonia (R00996, EC 4.3.1.19). Catalysed by threonine dehydratase: YPTS_0147, YPTS_4118.
  (Gal)1 (GlcNAc)2 (S)1 <=> (Gal)1 (GlcNAc)1 (S)1. G13074 + H2O <=> G01391 + N-Acetyl-D-glucosamine (R07809, EC 3.2.1.52). Catalysed by hexosaminidase: YPTS_1181.
  (Gal)1 (GlcNAc)2 (S)2 <=> (Gal)1 (GlcNAc)1 (S)1. G13073 + H2O <=> G01391 + N-Acetyl-D-glucosamine 6-sulfate (R07810, EC 3.2.1.52). Catalysed by hexosaminidase: YPTS_1181.
  7,8-Dihydroneopterin 3'-triphosphate <=> 6-Pyruvoyltetrahydropterin. 7,8-Dihydroneopterin 3'-triphosphate <=> 6-Pyruvoyltetrahydropterin + Triphosphate (R04286, EC 4.2.3.12). Catalysed by 6-pyruvoyltetrahydropterin/6-carboxytetrahydropterin synthase: YPTS_0791.
  N-Acetyl-D-mannosamine <=> N-Acetyl-D-mannosamine 6-phosphate. ATP + N-Acetyl-D-mannosamine <=> ADP + N-Acetyl-D-mannosamine 6-phosphate (R02705, EC 2.7.1.60). Catalysed by N-acylmannosamine kinase: YPTS_2839.
  L-Tyrosine <=> Tyramine. L-Tyrosine <=> Tyramine + CO2 (R00736, EC 4.1.1.28). Catalysed by aromatic-L-amino-acid/L-tryptophan decarboxylase: YPTS_1322.
  Ammonia <=> L-Glutamine. ATP + L-Glutamate + Ammonia <=> ADP + Orthophosphate + L-Glutamine (R00253, EC 6.3.1.2). Catalysed by glutamine synthetase: YPTS_0025.
  (2R)-3-Sulfolactate <=> 3-Sulfopyruvate. (2R)-3-Sulfolactate + NAD+ <=> 3-Sulfopyruvate + NADH + H+ (R07136, EC 1.1.1.37). Catalysed by malate dehydrogenase: YPTS_0490.
  3-Oxopropanoate <=> Acetyl-CoA. 3-Oxopropanoate + CoA + NAD+ <=> Acetyl-CoA + CO2 + NADH + H+ (R00705, EC 1.2.1.18, 1.2.1.27). Catalysed by malonate-semialdehyde dehydrogenase (acetylating) / methylmalonate-semialdehyde dehydrogenase: YPTS_1126.
  3-Oxopropanoate <=> Acetyl-CoA. 3-Oxopropanoate + CoA + NADP+ <=> Acetyl-CoA + CO2 + NADPH + H+ (R00706, EC 1.2.1.18). Catalysed by malonate-semialdehyde dehydrogenase (acetylating) / methylmalonate-semialdehyde dehydrogenase: YPTS_1126.
  O-Phospho-L-homoserine <=> L-Threonine. O-Phospho-L-homoserine + H2O <=> L-Threonine + Orthophosphate (R01466, EC 4.2.3.1). Catalysed by threonine synthase: YPTS_0628.
  Reduced FMN <=> FMN. Reduced FMN + NAD+ <=> FMN + NADH + H+ (R05705, EC 1.5.1.36, 1.5.1.41). Catalysed by flavin reductase (NADH): YPTS_1770; NAD(P)H-flavin reductase: YPTS_0281.
  1-Dephospho-KDO2-lipid A <=> 1-PEtN-KDO2-lipid A. Phosphatidylethanolamine + 1-Dephospho-KDO2-lipid A <=> Diacylglycerol + 1-PEtN-KDO2-lipid A (R12202, EC 2.7.8.43). Catalysed by lipid A ethanolaminephosphotransferase: YPTS_2364.
  L-Serine <=> Pyruvate. L-Serine <=> Pyruvate + Ammonia (R00220, EC 4.3.1.17, 4.3.1.19). Catalysed by L-serine dehydratase: YPTS_1771; threonine dehydratase: YPTS_0147, YPTS_4118.
  8-Amino-7-(carboxyamino)nonanoate <=> Dethiobiotin. 8-Amino-7-(carboxyamino)nonanoate + ATP <=> Dethiobiotin + ADP + Orthophosphate (R12934, EC 6.3.3.3). Catalysed by dethiobiotin synthetase: YPTS_1264, YPTS_2262.
  Decaprenol phosphate + UDP-N-acetyl-D-glucosamine <=> GlcNAc-pyrophosphoryldecaprenol. UDP-N-acetyl-D-glucosamine + Decaprenol phosphate <=> UMP + GlcNAc-pyrophosphoryldecaprenol (R12075, EC 2.7.8.35). Catalysed by UDP-GlcNAc:undecaprenyl-phosphate/decaprenyl-phosphate GlcNAc-1-phosphate transferase: YPTS_0180.
  S-Adenosyl-L-methionine <=> S-Adenosyl-L-homocysteine. S-Adenosyl-L-methionine + DNA cytosine <=> S-Adenosyl-L-homocysteine + 5-Methylcytosine in DNA (R04858, EC 2.1.1.37). Catalysed by DNA (cytosine-5)-methyltransferase 1: YPTS_1903.
  1D-myo-Inositol 3-phosphate <=> myo-Inositol. 1D-myo-Inositol 3-phosphate + H2O <=> myo-Inositol + Orthophosphate (R01187, EC 3.1.3.25). Catalysed by myo-inositol-1(or 4)-monophosphatase: YPTS_2970.
  L-Arginine <=> Agmatine. L-Arginine <=> Agmatine + CO2 (R00566, EC 4.1.1.19). Catalysed by arginine decarboxylase: YPTS_1329; arginine decarboxylase: YPTS_3333.
  5-Hydroxy-L-tryptophan <=> Serotonin. 5-Hydroxy-L-tryptophan <=> Serotonin + CO2 (R02701, EC 4.1.1.28). Catalysed by aromatic-L-amino-acid/L-tryptophan decarboxylase: YPTS_1322.
  3,4-Dihydroxy-L-phenylalanine <=> Dopamine. 3,4-Dihydroxy-L-phenylalanine <=> Dopamine + CO2 (R02080, EC 4.1.1.28). Catalysed by aromatic-L-amino-acid/L-tryptophan decarboxylase: YPTS_1322.
  6-Phospho-D-gluconate <=> 2-Dehydro-3-deoxy-6-phospho-D-gluconate. 6-Phospho-D-gluconate <=> 2-Dehydro-3-deoxy-6-phospho-D-gluconate + H2O (R02036, EC 4.2.1.12). Catalysed by phosphogluconate dehydratase: YPTS_2660.
  (S)-Malate <=> Pyruvate + CO2. (S)-Malate + NADP+ <=> Pyruvate + CO2 + NADPH + H+ (R00216, EC 1.1.1.40). Catalysed by malate dehydrogenase (oxaloacetate-decarboxylating)(NADP+): YPTS_2859.
  sn-Glycerol 3-phosphate <=> 1-Acyl-sn-glycerol 3-phosphate. sn-Glycerol 3-phosphate + Acyl-CoA <=> 1-Acyl-sn-glycerol 3-phosphate + CoA (R00851, EC 2.3.1.15). Catalysed by glycerol-3-phosphate O-acyltransferase: YPTS_0391.
  1-Acyl-sn-glycerol 3-phosphate <=> Phosphatidate. Phosphatidate + CoA <=> 1-Acyl-sn-glycerol 3-phosphate + Acyl-CoA (R02241, EC 2.3.1.51). Catalysed by 1-acyl-sn-glycerol-3-phosphate acyltransferase: YPTS_3532.
  (S)-1-Pyrroline-5-carboxylate <=> L-Proline. L-Proline + NAD+ <=> (S)-1-Pyrroline-5-carboxylate + NADH + H+ (R01248, EC 1.5.1.2). Catalysed by pyrroline-5-carboxylate reductase: YPTS_3347.
  Prephenate <=> L-Arogenate. Oxaloacetate + L-Arogenate <=> L-Aspartate + Prephenate (R01731, EC 2.6.1.57). Catalysed by aromatic-amino-acid transaminase: YPTS_0400.
  alpha-D-Glucose 6-phosphate <=> D-Glucose 1-phosphate. D-Glucose 1-phosphate <=> alpha-D-Glucose 6-phosphate (R00959, EC 5.4.2.2). Catalysed by phosphoglucomutase: YPTS_3039.
  Pectin <=> Pectate. Pectin + n H2O <=> n Methanol + Pectate (R02362, EC 3.1.1.11). Catalysed by pectinesterase: YPTS_0591.
  L-Ornithine <=> D-Ornithine (R00672, EC 5.1.1.10). Catalysed by amino-acid racemase: YPTS_2720; amino-acid racemase: YPTS_2470.
  L-Arogenate <=> L-Phenylalanine. L-Arogenate <=> L-Phenylalanine + H2O + CO2 (R00691, EC 4.2.1.51, 4.2.1.91). Catalysed by cyclohexadienyl dehydratase: YPTS_0823; chorismate mutase / prephenate dehydratase: YPTS_0881.
  N-Acetyl-D-glucosamine <=> N-Acetyl-D-glucosamine 6-phosphate. ATP + N-Acetyl-D-glucosamine <=> ADP + N-Acetyl-D-glucosamine 6-phosphate (R01201, EC 2.7.1.59). Catalysed by N-acetylglucosamine kinase: YPTS_2523.
  L-Ornithine <=> Putrescine. L-Ornithine <=> Putrescine + CO2 (R00670, EC 4.1.1.17). Catalysed by ornithine decarboxylase: YPTS_3367.
  N-Acylsphingosine <=> Glucosylceramide. UDP-glucose + N-Acylsphingosine <=> UDP + Glucosylceramide (R01497, EC 2.4.1.80). Catalysed by ceramide glucosyltransferase: YPTS_2031.
  Hexadecanoic acid <=> Palmitoyl-CoA. ATP + Hexadecanoic acid + CoA <=> AMP + Palmitoyl-CoA + Diphosphate (R01280, EC 6.2.1.3). Catalysed by long-chain-fatty-acid---CoA ligase: YPTS_0701, YPTS_2118.
  Ubiquinone + NADH + H+ => Ubiquinol + NAD+. Ubiquinone + NADH + H+ + 4 H+ <=> Ubiquinol + NAD+ + 4 H+ (R11945, EC 7.1.1.2). Catalysed by NADH-quinone oxidoreductase subunit A: YPTS_2682; NADH-quinone oxidoreductase subunit B: YPTS_2681; NADH-quinone oxidoreductase subunit E: YPTS_2679; NADH-quinone oxidoreductase subunit F: YPTS_2678; NADH-quinone oxidoreductase subunit G: YPTS_2677; NADH-quinone oxidoreductase subunit H: YPTS_2676; NADH-quinone oxidoreductase subunit I: YPTS_2675; NADH-quinone oxidoreductase subunit J: YPTS_2674; NADH-quinone oxidoreductase subunit K: YPTS_2673; NADH-quinone oxidoreductase subunit L: YPTS_2672; NADH-quinone oxidoreductase subunit M: YPTS_2671; NADH-quinone oxidoreductase subunit N: YPTS_2670; NADH-quinone oxidoreductase subunit C/D: YPTS_2680.
  D-Ribose 5-phosphate <=> 5-Phospho-alpha-D-ribose 1-diphosphate. ATP + D-Ribose 5-phosphate <=> AMP + 5-Phospho-alpha-D-ribose 1-diphosphate (R01049, EC 2.7.6.1). Catalysed by ribose-phosphate pyrophosphokinase: YPTS_2058.
  2-Oxoadipate <=> Glutaryl-CoA. 2-Oxoadipate + CoA + NAD+ <=> Glutaryl-CoA + CO2 + NADH + H+ (R01933, EC 1.2.1.-). Catalysed by dihydrolipoyl dehydrogenase: YPTS_0124, YPTS_0745; 2-oxoglutarate dehydrogenase E2 component (dihydrolipoamide succinyltransferase): YPTS_1225.
  Malonyl-[acyl-carrier protein] + Hexadecanoyl-[acp] <=> 3-Oxostearoyl-[acp]. Hexadecanoyl-[acp] + Malonyl-[acyl-carrier protein] <=> 3-Oxostearoyl-[acp] + Acyl-carrier protein + CO2 (R07762, EC 2.3.1.179, 2.3.1.41). Catalysed by 3-oxoacyl-[acyl-carrier-protein] synthase I: YPTS_1580, YPTS_2721; 3-oxoacyl-[acyl-carrier-protein] synthase II: YPTS_1554, YPTS_2557.
  3-Oxostearoyl-[acp] <=> (3R)-3-Hydroxyoctadecanoyl-[acyl-carrier protein]. 3-Oxostearoyl-[acp] + NADPH + H+ <=> (3R)-3-Hydroxyoctadecanoyl-[acyl-carrier protein] + NADP+ (R07763, EC 1.1.1.100). Catalysed by 3-oxoacyl-[acyl-carrier protein] reductase: YPTS_1581, YPTS_2559.
  (3R)-3-Hydroxyoctadecanoyl-[acyl-carrier protein] <=> (2E)-Octadecenoyl-[acp]. (3R)-3-Hydroxyoctadecanoyl-[acyl-carrier protein] <=> (2E)-Octadecenoyl-[acp] + H2O (R07764, EC 2.3.1.-, 4.2.1.-). Catalysed by 3-hydroxyacyl-[acyl-carrier-protein] dehydratase: YPTS_1579, YPTS_3112.
  Octanoic acid <=> [Lipoyl-carrier protein E2]-N6-octanoyl-L-lysine. ATP + Octanoic acid + Lipoyl-carrier protein E2 <=> [Lipoyl-carrier protein E2]-N6-octanoyl-L-lysine + AMP + Diphosphate (R12429, EC 6.3.1.20). Catalysed by lipoate---protein ligase: YPTS_2397.
  Retinol <=> Retinal. Retinol + NAD+ <=> Retinal + NADH + H+ (R02124, EC 1.1.1.1). Catalysed by S-(hydroxymethyl)glutathione dehydrogenase / alcohol dehydrogenase: YPTS_1627.
  CoA <=> Acyl-carrier protein. CoA + Apo-[acyl-carrier protein] <=> Adenosine 3',5'-bisphosphate + Acyl-carrier protein (R01625, EC 2.7.8.7). Catalysed by holo-[acyl-carrier protein] synthase: YPTS_2997; enterobactin synthetase component D / holo-[acyl-carrier protein] synthase: YPTS_1725.
  Acyl-carrier protein <=> Pantetheine 4'-phosphate. Acyl-carrier protein + H2O <=> Pantetheine 4'-phosphate + Apo-[acyl-carrier protein] (R01623, EC 3.1.4.14). Catalysed by acyl carrier protein phosphodiesterase: YPTS_0967.
  Pantetheine 4'-phosphate <=> Dephospho-CoA. Dephospho-CoA + H2O <=> Pantetheine 4'-phosphate + AMP (R03036, EC 3.6.1.9). Catalysed by nucleoside triphosphate diphosphatase: YPTS_0786.
  (S)-3-Hydroxybutanoyl-CoA <=> (R)-3-Hydroxybutanoyl-CoA (R03276, EC 5.1.2.3). Catalysed by 3-hydroxyacyl-CoA dehydrogenase / enoyl-CoA hydratase / 3-hydroxybutyryl-CoA epimerase: YPTS_2733; 3-hydroxyacyl-CoA dehydrogenase / enoyl-CoA hydratase / 3-hydroxybutyryl-CoA epimerase / enoyl-CoA isomerase: YPTS_0283.
  Crotonoyl-CoA <=> Butanoyl-CoA. Butanoyl-CoA + NAD+ <=> Crotonoyl-CoA + NADH + H+ (R01171, EC 1.3.1.44). Catalysed by enoyl-[acyl-carrier protein] reductase / trans-2-enoyl-CoA reductase (NAD+): YPTS_4200.
  3-Oxopropanoate <=> beta-Alanine. beta-Alanine + 2-Oxoglutarate <=> 3-Oxopropanoate + L-Glutamate (R00908, EC 2.6.1.19). Catalysed by 4-aminobutyrate aminotransferase: YPTS_2916.
  Propanoyl-CoA <=> Propanoyl phosphate. Propanoyl-CoA + Orthophosphate <=> Propanoyl phosphate + CoA (R00921, EC 2.3.1.8). Catalysed by phosphate acetyltransferase: YPTS_2692.
  Propanoyl-CoA <=> 2-Methylacetoacetyl-CoA. Propanoyl-CoA + Acetyl-CoA <=> CoA + 2-Methylacetoacetyl-CoA (R00927, EC 2.3.1.16). Catalysed by acetyl-CoA acyltransferase: YPTS_0282, YPTS_2734.
  2,5-Dichloro-4-oxohex-2-enedioate <=> 2,5-Dichloro-carboxymethylenebut-2-en-4-olide. 2,5-Dichloro-carboxymethylenebut-2-en-4-olide + H2O <=> 2,5-Dichloro-4-oxohex-2-enedioate (R06835, EC 3.1.1.45). Catalysed by carboxymethylenebutenolidase: YPTS_0265.
  Fumarate <=> L-Aspartate. L-Aspartate <=> Fumarate + Ammonia (R00490, EC 4.3.1.1). Catalysed by aspartate ammonia-lyase: YPTS_0428.
  L-Glutamate <=> L-Glutamine. L-Glutamine + H2O <=> L-Glutamate + Ammonia (R00256, EC 3.5.1.2, 6.3.5.5). Catalysed by glutaminase: YPTS_1986, YPTS_3355; carbamoyl-phosphate synthase large subunit: YPTS_0648; carbamoyl-phosphate synthase small subunit: YPTS_0647.
  2-Oxoglutaramate <=> 2-Oxoglutarate. 2-Oxoglutaramate + H2O <=> 2-Oxoglutarate + Ammonia (R00269, EC 3.5.1.3). Catalysed by omega-amidase: YPTS_0913.
  L-Glutamate <=> D-Glutamate (R00260, EC 5.1.1.3). Catalysed by glutamate racemase: YPTS_0133.
  2-Oxoglutarate <=> L-Glutamate. 2 L-Glutamate + NADP+ <=> L-Glutamine + 2-Oxoglutarate + NADPH + H+ (R00114, EC 1.4.1.13). Catalysed by glutamate synthase (NADPH) large chain: YPTS_3687; glutamate synthase (NADPH) small chain: YPTS_3688.
  L-Glutamate <=> (S)-1-Pyrroline-5-carboxylate. (S)-1-Pyrroline-5-carboxylate + NAD+ + 2 H2O <=> L-Glutamate + NADH + H+ (R00707, EC 1.2.1.88). Catalysed by RHH-type transcriptional regulator, proline utilization regulon repressor / proline dehydrogenase / delta 1-pyrroline-5-carboxylate dehydrogenase: YPTS_1854.
  Glyoxylate <=> Glycolate. Glycolate + NADP+ <=> Glyoxylate + NADPH + H+ (R00465, EC 1.1.1.79). Catalysed by glyoxylate/hydroxypyruvate/2-ketogluconate reductase: YPTS_4127.
  (4R)-4-Hydroxy-2-oxoglutarate <=> L-erythro-4-Hydroxyglutamate. L-erythro-4-Hydroxyglutamate + 2-Oxoglutarate <=> (4R)-4-Hydroxy-2-oxoglutarate + L-Glutamate (R05052, EC 2.6.1.1). Catalysed by aspartate aminotransferase: YPTS_1536.
  L-erythro-4-Hydroxyglutamate <=> L-1-Pyrroline-3-hydroxy-5-carboxylate. L-1-Pyrroline-3-hydroxy-5-carboxylate + NAD+ + 2 H2O <=> L-erythro-4-Hydroxyglutamate + NADH + H+ (R04444, EC 1.2.1.88). Catalysed by RHH-type transcriptional regulator, proline utilization regulon repressor / proline dehydrogenase / delta 1-pyrroline-5-carboxylate dehydrogenase: YPTS_1854.
  L-erythro-4-Hydroxyglutamate <=> L-1-Pyrroline-3-hydroxy-5-carboxylate. L-1-Pyrroline-3-hydroxy-5-carboxylate + NADP+ + 2 H2O <=> L-erythro-4-Hydroxyglutamate + NADPH + H+ (R04445, EC 1.2.1.88). Catalysed by RHH-type transcriptional regulator, proline utilization regulon repressor / proline dehydrogenase / delta 1-pyrroline-5-carboxylate dehydrogenase: YPTS_1854.
  L-erythro-4-Hydroxyglutamate <=> L-4-Hydroxyglutamate semialdehyde. L-erythro-4-Hydroxyglutamate + NADH + H+ <=> L-4-Hydroxyglutamate semialdehyde + NAD+ + H2O (R05051, EC 1.2.1.88). Catalysed by RHH-type transcriptional regulator, proline utilization regulon repressor / proline dehydrogenase / delta 1-pyrroline-5-carboxylate dehydrogenase: YPTS_1854.
  Pyridoxine <=> Pyridoxine phosphate. ATP + Pyridoxine <=> ADP + Pyridoxine phosphate (R01909, EC 2.7.1.35). Catalysed by pyridoxine kinase: YPTS_2359.
  Pyridoxine <=> Pyridoxine phosphate. Pyridoxine + Orthophosphate <=> Pyridoxine phosphate + H2O (R01911, EC 3.1.3.74). Catalysed by sugar-phosphatase / pyridoxal phosphatase: YPTS_0221.
  Glycine <=> L-2-Amino-3-oxobutanoic acid. Acetyl-CoA + Glycine <=> CoA + L-2-Amino-3-oxobutanoic acid (R00371, EC 2.3.1.29). Catalysed by glycine C-acetyltransferase: YPTS_0058.
  Glycine <=> L-Threonine. L-Threonine <=> Glycine + Acetaldehyde (R00751, EC 4.1.2.48). Catalysed by threonine aldolase: YPTS_1482.
  L-Threonine <=> L-2-Amino-3-oxobutanoic acid. L-Threonine + NAD+ <=> L-2-Amino-3-oxobutanoic acid + NADH + H+ (R01465, EC 1.1.1.103). Catalysed by threonine 3-dehydrogenase: YPTS_0059.
  Ammonia <=> Hydroxylamine. Ammonia + NAD+ + H2O <=> Hydroxylamine + NADH + H+ (R00143, EC 1.7.99.1). Catalysed by hydroxylamine reductase: YPTS_1485.
  Carbamoyl phosphate + Oxamate <=> Oxalureate. Carbamoyl phosphate + Oxamate <=> Orthophosphate + Oxalureate (R02937, EC 2.1.3.5). Catalysed by oxamate carbamoyltransferase: YPTS_0904.
  Pyruvate <=> (S)-Lactate. (S)-Lactate + 2 Ferricytochrome c <=> Pyruvate + 2 Ferrocytochrome c + 2 H+ (R00196, EC 1.1.2.3). Catalysed by L-lactate dehydrogenase (cytochrome): YPTS_1692.
  Acetate <=> Acetyl adenylate. ATP + Acetate <=> Diphosphate + Acetyl adenylate (R00316, EC 6.2.1.1). Catalysed by acetyl-CoA synthetase: YPTS_0332.
  Acetyl adenylate <=> Acetyl-CoA. Acetyl adenylate + CoA <=> AMP + Acetyl-CoA (R00236, EC 6.2.1.1). Catalysed by acetyl-CoA synthetase: YPTS_0332.
  Acetaldehyde <=> Acetate. Acetaldehyde + NADP+ + H2O <=> Acetate + NADPH + H+ (R00711, EC 1.2.1.-). Catalysed by aldehyde dehydrogenase: YPTS_2271.
  Methylphosphonate <=> alpha-D-Ribose 1-methylphosphonate 5-triphosphate. ATP + Methylphosphonate <=> alpha-D-Ribose 1-methylphosphonate 5-triphosphate + Adenine (R10185, EC 2.7.8.37). Catalysed by alpha-D-ribose 1-methylphosphonate 5-triphosphate synthase subunit PhnL: YPTS_0541; alpha-D-ribose 1-methylphosphonate 5-triphosphate synthase subunit PhnI: YPTS_0544; alpha-D-ribose 1-methylphosphonate 5-triphosphate synthase subunit PhnH: YPTS_0545; alpha-D-ribose 1-methylphosphonate 5-triphosphate synthase subunit PhnG: YPTS_0546.
  alpha-D-Ribose 1-methylphosphonate 5-triphosphate <=> alpha-D-Ribose 1-methylphosphonate 5-phosphate. alpha-D-Ribose 1-methylphosphonate 5-triphosphate + H2O <=> alpha-D-Ribose 1-methylphosphonate 5-phosphate + Diphosphate (R10186, EC 3.6.1.63). Catalysed by alpha-D-ribose 1-methylphosphonate 5-triphosphate diphosphatase: YPTS_0540.
  alpha-D-Ribose 1-methylphosphonate 5-phosphate <=> alpha-D-Ribose 1,2-cyclic phosphate 5-phosphate. alpha-D-Ribose 1-methylphosphonate 5-phosphate + S-Adenosyl-L-methionine + Reduced acceptor <=> alpha-D-Ribose 1,2-cyclic phosphate 5-phosphate + Methane + L-Methionine + 5'-Deoxyadenosine + Acceptor (R10204, EC 4.7.1.1). Catalysed by alpha-D-ribose 1-methylphosphonate 5-phosphate C-P lyase: YPTS_0543.
  alpha-D-Ribose 1,2-cyclic phosphate 5-phosphate <=> D-Ribose 1,5-bisphosphate. alpha-D-Ribose 1,2-cyclic phosphate 5-phosphate + H2O <=> D-Ribose 1,5-bisphosphate (R10205, EC 3.1.4.55). Catalysed by phosphoribosyl 1,2-cyclic phosphate phosphodiesterase: YPTS_0538.
  D-Ribose 1,5-bisphosphate <=> 5-Phospho-alpha-D-ribose 1-diphosphate. D-Ribose 1,5-bisphosphate + ATP <=> 5-Phospho-alpha-D-ribose 1-diphosphate + ADP (R06836, EC 2.7.4.23). Catalysed by ribose 1,5-bisphosphokinase: YPTS_0539.
  Acetyl phosphate <=> Acetate. Acetyl phosphate + H2O <=> Acetate + Orthophosphate (R00317, EC 3.6.1.7). Catalysed by acylphosphatase: YPTS_1570.
  Pyruvate <=> Acetyl-CoA. Acetyl-CoA + Formate <=> CoA + Pyruvate (R00212, EC 2.3.1.54). Catalysed by formate C-acetyltransferase: YPTS_1509.
  Pyruvate <=> (R)-Lactate. (R)-Lactate + NAD+ <=> Pyruvate + NADH + H+ (R00704, EC 1.1.1.28). Catalysed by D-lactate dehydrogenase (quinone): YPTS_1306; D-lactate dehydrogenase: YPTS_2324.
  Pyruvate <=> L-Cysteine. L-Cysteine + H2O <=> Hydrogen sulfide + Pyruvate + Ammonia (R00782, EC 4.4.1.13, 4.4.1.28). Catalysed by cysteine-S-conjugate beta-lyase: YPTS_0359, YPTS_3524; cysteine-S-conjugate beta-lyase: YPTS_2276, YPTS_2826; L-cysteine desulfidase: YPTS_1010.
  L-Cystine <=> Thiocysteine. L-Cystine + H2O <=> Pyruvate + Ammonia + Thiocysteine (R02408, EC 4.4.1.13). Catalysed by cysteine-S-conjugate beta-lyase: YPTS_0359, YPTS_3524; cysteine-S-conjugate beta-lyase: YPTS_2276, YPTS_2826.
  L-Cysteate <=> 3-Sulfopyruvate. L-Cysteate + 2-Oxoglutarate <=> 3-Sulfopyruvate + L-Glutamate (R02433, EC 2.6.1.1). Catalysed by aspartate aminotransferase: YPTS_1536.
  D-Alanine <=> D-Alanyl-D-alanine. ATP + 2 D-Alanine <=> ADP + Orthophosphate + D-Alanyl-D-alanine (R01150, EC 6.3.2.4). Catalysed by D-alanine-D-alanine ligase: YPTS_0717.
  Pyruvate <=> Mercaptopyruvate. Mercaptopyruvate + Thioredoxin <=> Hydrogen sulfide + Pyruvate + Thioredoxin disulfide (R03105, EC 2.8.1.2). Catalysed by thiosulfate/3-mercaptopyruvate sulfurtransferase: YPTS_1323.
  L-Cysteine <=> D-Cysteine (R00903, EC 5.1.1.10). Catalysed by amino-acid racemase: YPTS_2720; amino-acid racemase: YPTS_2470.
  D-Cysteine <=> Pyruvate. D-Cysteine + H2O <=> Hydrogen sulfide + Ammonia + Pyruvate (R01874, EC 4.4.1.15). Catalysed by D-cysteine desulfhydrase: YPTS_1846.
  Pyruvate <=> Acetate. Pyruvate + Ubiquinone + H2O <=> Acetate + Ubiquinol + CO2 (R03145, EC 1.2.5.1). Catalysed by pyruvate dehydrogenase (quinone): YPTS_1483.
  3-Sulfinylpyruvate <=> 3-Sulfino-L-alanine. 3-Sulfino-L-alanine + 2-Oxoglutarate <=> 3-Sulfinylpyruvate + L-Glutamate (R02619, EC 2.6.1.1). Catalysed by aspartate aminotransferase: YPTS_1536.
  L-Cysteine + [Enzyme]-cysteine <=> [Enzyme]-S-sulfanylcysteine. [Enzyme]-cysteine + L-Cysteine <=> [Enzyme]-S-sulfanylcysteine + L-Alanine (R07460, EC 2.8.1.7). Catalysed by cysteine desulfurase: YPTS_2128, YPTS_2967.
  Pyruvate <=> (R)-Lactate. (R)-Lactate + Quinone <=> Pyruvate + Hydroquinone (R11591, EC 1.1.5.12). Catalysed by D-lactate dehydrogenase (quinone): YPTS_1306.
  Mercaptopyruvate <=> L-Cysteine. L-Cysteine + 2-Oxoglutarate <=> Mercaptopyruvate + Glutamate (R00896, EC 2.6.1.1). Catalysed by aspartate aminotransferase: YPTS_1536.
  Methylglyoxal <=> Hydroxyacetone. Methylglyoxal + NADPH + H+ <=> Hydroxyacetone + NADP+ (R02528, EC 1.1.1.-). Catalysed by NADP-dependent alcohol dehydrogenase: YPTS_3527.
  Phosphoenolpyruvate <=> Pyruvate. Nucleoside triphosphate + Pyruvate <=> NDP + Phosphoenolpyruvate (R02320, EC 2.7.1.40). Catalysed by pyruvate kinase: YPTS_2107, YPTS_2380.
  Oxaloacetate <=> L-Aspartate. L-Aspartate + H2O + Oxygen <=> Oxaloacetate + Ammonia + Hydrogen peroxide (R00357, EC 1.4.3.16). Catalysed by L-aspartate oxidase: YPTS_3009.
  2-Oxoglutarate <=> Succinyl-CoA. 2-Oxoglutarate + CoA + NAD+ <=> Succinyl-CoA + CO2 + NADH + H+ (R08549, EC 1.2.1.105). Catalysed by 2-oxoglutarate dehydrogenase E1 component: YPTS_1224; dihydrolipoyl dehydrogenase: YPTS_0124, YPTS_0745; 2-oxoglutarate dehydrogenase E2 component (dihydrolipoamide succinyltransferase): YPTS_1225.
  D-Glutamate <=> D-Glutamine. D-Glutamine + H2O <=> D-Glutamate + Ammonia (R01579, EC 3.5.1.2). Catalysed by glutaminase: YPTS_1986, YPTS_3355.
  L-Glutamine <=> D-Glutamine (R00579, EC 5.1.1.10). Catalysed by amino-acid racemase: YPTS_2720; amino-acid racemase: YPTS_2470.
  (3S)-Citramalyl-CoA <=> Itaconyl-CoA. (3S)-Citramalyl-CoA <=> Itaconyl-CoA + H2O (R02491, EC 4.2.1.56). Catalysed by itaconyl-CoA hydratase: YPTS_1974.
  Long-chain acyl-[acyl-carrier protein] <=> 5'-Methylthioadenosine. Acyl-[acyl-carrier protein] + S-Adenosyl-L-methionine <=> Acyl-carrier protein + 5'-Methylthioadenosine + N-Acyl-L-homoserine lactone (R08940, EC 2.3.1.184). Catalysed by acyl homoserine lactone synthase: YPTS_2592, YPTS_3394.
  Succinate semialdehyde <=> 2,4-Dihydroxyhept-2-enedioate. Succinate semialdehyde + Pyruvate <=> 2,4-Dihydroxyhept-2-enedioate (R01647, EC 4.1.2.52). Catalysed by 4-hydroxy-2-oxoheptanedioate aldolase: YPTS_1767.
  2-Methylprop-2-enoyl-CoA <=> (S)-3-Hydroxyisobutyryl-CoA. 2-Methylprop-2-enoyl-CoA + H2O <=> (S)-3-Hydroxyisobutyryl-CoA (R04224, EC 4.2.1.17). Catalysed by 3-hydroxyacyl-CoA dehydrogenase / enoyl-CoA hydratase / 3-hydroxybutyryl-CoA epimerase: YPTS_2733; 3-hydroxyacyl-CoA dehydrogenase / enoyl-CoA hydratase / 3-hydroxybutyryl-CoA epimerase / enoyl-CoA isomerase: YPTS_0283.
  (S)-Methylmalonate semialdehyde <=> Propanoyl-CoA. (S)-Methylmalonate semialdehyde + CoA + NAD+ <=> Propanoyl-CoA + CO2 + NADH + H+ (R00935, EC 1.2.1.27). Catalysed by malonate-semialdehyde dehydrogenase (acetylating) / methylmalonate-semialdehyde dehydrogenase: YPTS_1126.
  (9Z,12Z,15Z)-Octadecatrienoic acid <=> Phosphatidylcholine. Phosphatidylcholine + H2O <=> 1-Acyl-sn-glycero-3-phosphocholine + (9Z,12Z,15Z)-Octadecatrienoic acid (R07859, EC 3.1.1.4). Catalysed by phospholipase A1/A2: YPTS_0216.
  (9Z,12Z,15Z)-Octadecatrienoic acid <=> Phosphatidylcholine. Phosphatidylcholine + H2O <=> 2-Acyl-sn-glycero-3-phosphocholine + (9Z,12Z,15Z)-Octadecatrienoic acid (R07860, EC 3.1.1.32). Catalysed by phospholipase A1/A2: YPTS_0216.
  D-Phenylalanine <=> Phenylpyruvate. D-Phenylalanine + H2O + Quinone <=> Phenylpyruvate + Ammonia + Hydroquinone (R01374, EC 1.4.5.1). Catalysed by D-amino-acid dehydrogenase: YPTS_2136.
  L-Phenylalanine <=> 2-Phenylacetamide. L-Phenylalanine + Oxygen <=> 2-Phenylacetamide + CO2 (R00698, EC 1.11.1.21). Catalysed by catalase-peroxidase: YPTS_0846.

Name of this pathway: Metabolic pathways - Yersinia pseudotuberculosis PB1/+ (serotype 1B)
KEGG pathway ypb01100
